A KEGG organism pathway
Organism: Lupinus angustifolius (narrow-leaved blue lupine) (Eukaryotes > Plants > Eudicots > Pea family) (part 2 of 2)
The steps and any description are KEGG's general ones. This genome's genes are matched to them by orthology.

## Further reactions
* L-Glutamyl-tRNA(Glu) <=> (S)-4-Amino-5-oxopentanoate. L-Glutamyl-tRNA(Glu) + NADPH + H+ <=> (S)-4-Amino-5-oxopentanoate + tRNA(Glu) + NADP+ (R04109, EC 1.2.1.70). Catalysed by glutamyl-tRNA reductase: 109331863, 109334429, 109338605.
* (S)-4-Amino-5-oxopentanoate <=> 5-Aminolevulinate. 5-Aminolevulinate <=> (S)-4-Amino-5-oxopentanoate (R02272, EC 5.4.3.8). Catalysed by glutamate-1-semialdehyde 2,1-aminomutase: 109327783.
* 5-Aminolevulinate <=> Porphobilinogen. 2 5-Aminolevulinate <=> Porphobilinogen + 2 H2O (R00036, EC 4.2.1.24). Catalysed by porphobilinogen synthase: 109326790, 109328190.
* Porphobilinogen <=> Hydroxymethylbilane. 4 Porphobilinogen + H2O <=> Hydroxymethylbilane + 4 Ammonia (R00084, EC 2.5.1.61). Catalysed by hydroxymethylbilane synthase: 109331744, 109332367.
* Hydroxymethylbilane <=> Uroporphyrinogen III. Hydroxymethylbilane <=> Uroporphyrinogen III + H2O (R03165, EC 4.2.1.75). Catalysed by uroporphyrinogen-III synthase: 109328665.
* Uroporphyrinogen III <=> Precorrin 2. 2 S-Adenosyl-L-methionine + Uroporphyrinogen III <=> 2 S-Adenosyl-L-homocysteine + Precorrin 2 (R03194, EC 2.1.1.107). Catalysed by uroporphyrin-III C-methyltransferase: 109347929.
* Isocitrate <=> Glyoxylate. Isocitrate <=> Succinate + Glyoxylate (R00479, EC 4.1.3.1). Catalysed by isocitrate/methylisocitrate lyase: 109351782, 109353726.
* Isocitrate <=> 2-Oxoglutarate. Isocitrate + NAD+ <=> 2-Oxoglutarate + CO2 + NADH + H+ (R00709, EC 1.1.1.41). Catalysed by isocitrate dehydrogenase (NAD+): 109331203, 109331806, 109337979, 109341755, 109348783.
* 3-Phospho-D-glycerate <=> 3-Phosphonooxypyruvate. 3-Phospho-D-glycerate + NAD+ <=> 3-Phosphonooxypyruvate + NADH + H+ (R01513, EC 1.1.1.95). Catalysed by D-3-phosphoglycerate dehydrogenase / 2-oxoglutarate reductase: 109335139, 109336223, 109346396, 109354417, 109356591.
* D-Glyceraldehyde 3-phosphate <=> 3-Phospho-D-glycerate. D-Glyceraldehyde 3-phosphate + NADP+ + H2O <=> 3-Phospho-D-glycerate + NADPH + H+ (R01058, EC 1.2.1.9). Catalysed by glyceraldehyde-3-phosphate dehydrogenase (NADP+): 109346277, 109362209, 109362213.
* D-Fructose 6-phosphate <=> D-Fructose 1,6-bisphosphate. Diphosphate + D-Fructose 6-phosphate <=> Orthophosphate + D-Fructose 1,6-bisphosphate (R00764, EC 2.7.1.90). Catalysed by diphosphate-dependent phosphofructokinase: 109330161, 109330738, 109334870, 109339403, 109345351, 109352815, 109360997.
* D-Ribose 5-phosphate <=> 5-Phospho-alpha-D-ribose 1-diphosphate. ATP + D-Ribose 5-phosphate <=> AMP + 5-Phospho-alpha-D-ribose 1-diphosphate (R01049, EC 2.7.6.1). Catalysed by ribose-phosphate pyrophosphokinase: 109332155, 109340187, 109349584, 109362257.
* L-Pipecolate <=> (S)-2,3,4,5-Tetrahydropyridine-2-carboxylate. L-Pipecolate + Oxygen <=> (S)-2,3,4,5-Tetrahydropyridine-2-carboxylate + Hydrogen peroxide (R02204, EC 1.5.3.7). Catalysed by sarcosine oxidase / L-pipecolate oxidase: 109326050, 109344175.
* L-2-Aminoadipate 6-semialdehyde <=> L-2-Aminoadipate. L-2-Aminoadipate 6-semialdehyde + NAD+ + H2O <=> L-2-Aminoadipate + NADH + H+ (R03102, EC 1.2.1.31). Catalysed by aldehyde dehydrogenase family 7 member A1: 109326919.
* L-2-Aminoadipate 6-semialdehyde <=> L-2-Aminoadipate. L-2-Aminoadipate 6-semialdehyde + NADP+ + H2O <=> L-2-Aminoadipate + NADPH + H+ (R03103, EC 1.2.1.31). Catalysed by aldehyde dehydrogenase family 7 member A1: 109326919.
* L-Serine <=> O-Acetyl-L-serine. L-Serine + Acetyl-CoA <=> O-Acetyl-L-serine + CoA (R00586, EC 2.3.1.30). Catalysed by serine O-acetyltransferase: 109333631, 109348784, 109350311, 109356372, 109357553, 109357678, 109359968, 109360204.
* Hydrogen sulfide + O-Acetyl-L-serine <=> Acetate + L-Cysteine. O-Acetyl-L-serine + Hydrogen sulfide <=> L-Cysteine + Acetate (R00897, EC 2.5.1.47). Catalysed by cysteine synthase: 109335738, 109335741, 109335801, 109340990, 109345777, 109348542, 109349410, 109357763, 109360202; L-3-cyanoalanine synthase/ cysteine synthase: 109338383, 109339915.
* L-Serine <=> 5,10-Methylenetetrahydromethanopterin. L-Serine + 5,6,7,8-Tetrahydromethanopterin <=> 5,10-Methylenetetrahydromethanopterin + Glycine + H2O (R09099, EC 2.1.2.1). Catalysed by glycine hydroxymethyltransferase: 109327876, 109328398, 109330197, 109331105, 109333225, 109334475, 109341229, 109344298, 109344575, 109349217, 109350395, 109360987, 109362533.
* 2-Phospho-D-glycerate <=> 3-Phospho-D-glycerate (R01518, EC 5.4.2.11, 5.4.2.12). Catalysed by 2,3-bisphosphoglycerate-dependent phosphoglycerate mutase: 109326745, 109328329, 109362445; 2,3-bisphosphoglycerate-independent phosphoglycerate mutase: 109335625, 109359501; 2,3-bisphosphoglycerate-dependent phosphoglycerate mutase: 109332239, 109340145.
* alpha-D-Glucose 6-phosphate <=> beta-D-Fructose 6-phosphate (R02740, EC 5.3.1.9). Catalysed by glucose-6-phosphate isomerase: 109327131, 109328408, 109339495.
* Homogentisate <=> 4-Maleylacetoacetate. Homogentisate + Oxygen <=> 4-Maleylacetoacetate (R02519, EC 1.13.11.5). Catalysed by homogentisate 1,2-dioxygenase: 109351927.
* 4-Maleylacetoacetate <=> 4-Fumarylacetoacetate (R03181, EC 5.2.1.2). Catalysed by maleylacetoacetate isomerase: 109342662.
* 3-Fumarylpyruvate <=> Fumarate + Pyruvate. 3-Fumarylpyruvate + H2O <=> Fumarate + Pyruvate (R01085, EC 3.7.1.5). Catalysed by acylpyruvate hydrolase: 109362883.
* Formate <=> CO2. Formate + NAD+ <=> H+ + CO2 + NADH (R00519, EC 1.17.1.9). Catalysed by formate dehydrogenase: 109340033, 109340035.
* S-(Hydroxymethyl)glutathione <=> S-Formylglutathione. S-(Hydroxymethyl)glutathione + NAD+ <=> S-Formylglutathione + NADH + H+ (R06983, EC 1.1.1.284). Catalysed by S-(hydroxymethyl)glutathione dehydrogenase / alcohol dehydrogenase: 109334552, 109338291, 109356795, 109360296.
* S-Formylglutathione <=> Formate. S-Formylglutathione + H2O <=> Formate + Glutathione (R00527, EC 3.1.2.12). Catalysed by S-formylglutathione hydrolase: 109347511.
* D-Gluconic acid <=> 6-Phospho-D-gluconate. ATP + D-Gluconic acid <=> ADP + 6-Phospho-D-gluconate (R01737, EC 2.7.1.12). Catalysed by gluconokinase: 109331916.
* L-Aspartate 4-semialdehyde <=> (2S,4S)-4-Hydroxy-2,3,4,5-tetrahydrodipicolinate. L-Aspartate 4-semialdehyde + Pyruvate <=> (2S,4S)-4-Hydroxy-2,3,4,5-tetrahydrodipicolinate + H2O (R10147, EC 4.3.3.7). Catalysed by 4-hydroxy-tetrahydrodipicolinate synthase: 109325285, 109325286, 109338664, 109348036, 109350518.
* Xanthine <=> Urate. Xanthine + NAD+ + H2O <=> Urate + NADH + H+ (R02103, EC 1.17.1.4). Catalysed by xanthine dehydrogenase/oxidase: 109351322.
* Urate <=> 5-Hydroxyisourate. Urate + Oxygen + H2O <=> 5-Hydroxyisourate + Hydrogen peroxide (R02106, EC 1.7.3.3). Catalysed by urate oxidase: 109336232, 109359424.
* 5-Hydroxyisourate <=> 5-Hydroxy-2-oxo-4-ureido-2,5-dihydro-1H-imidazole-5-carboxylate. 5-Hydroxyisourate + H2O <=> 5-Hydroxy-2-oxo-4-ureido-2,5-dihydro-1H-imidazole-5-carboxylate (R06601, EC 3.5.2.17). Catalysed by hydroxyisourate hydrolase: 109354517, 109354518.
* (S)-Allantoin <=> Allantoate. (S)-Allantoin + H2O <=> Allantoate (R02425, EC 3.5.2.5). Catalysed by allantoinase: 109345612.
* Urea <=> HCO3- + Ammonia. Urea + 2 H2O <=> HCO3- + 2 Ammonia (R13420, EC 3.5.1.5). Catalysed by urease: 109360889.
* Ammonia <=> L-Glutamine. ATP + L-Glutamate + Ammonia <=> ADP + Orthophosphate + L-Glutamine (R00253, EC 6.3.1.2). Catalysed by glutamine synthetase: 109326037, 109330352, 109334513, 109337853, 109343062, 109345133, 109345303, 109357445, 109359153.
* (S)-Ureidoglycolate <=> Ammonia + CO2. (S)-Ureidoglycolate + H2O <=> Glyoxylate + 2 Ammonia + CO2 (R00469, EC 3.5.1.116). Catalysed by ureidoglycolate amidohydrolase: 109339698, 109359038.
* Allantoate <=> (S)-Ureidoglycine. Allantoate + H2O <=> (S)-Ureidoglycine + Ammonia + CO2 (R02423, EC 3.5.3.9). Catalysed by allantoate deiminase: 109334875, 109345026.
* (S)-Ureidoglycine <=> (S)-Ureidoglycolate. (S)-Ureidoglycine + H2O <=> (S)-Ureidoglycolate + Ammonia (R05554, EC 3.5.3.26). Catalysed by (S)-ureidoglycine aminohydrolase: 109331682.
* 1,3,7-Trimethyluric acid <=> 3,6,8-Trimethylallantoin. 1,3,7-Trimethyluric acid + Oxygen + 2 H2O <=> 3,6,8-Trimethylallantoin + CO2 + Hydrogen peroxide (R07981, EC 1.7.3.3). Catalysed by urate oxidase: 109336232, 109359424.
* Acrylic acid <=> Acrylamide. Acrylic acid + Ammonia <=> Acrylamide + H2O (R05551, EC 3.5.1.4). Catalysed by amidase: 109338729, 109346194, 109353201, 109354298.
* Sulfate <=> Adenylyl sulfate. ADP + Sulfate <=> Orthophosphate + Adenylyl sulfate (R00530, EC 2.7.7.5). Catalysed by sulfate adenylyltransferase (ADP) / adenylylsulfatase: 109330604.
* 3'-Phosphoadenylyl sulfate <=> Adenylyl sulfate. 3'-Phosphoadenylyl sulfate + H2O <=> Adenylyl sulfate + Orthophosphate (R00508, EC 3.1.3.7). Catalysed by 3'(2'), 5'-bisphosphate nucleotidase: 109334329, 109345624, 109349326, 109353299; 3'(2'), 5'-bisphosphate nucleotidase / inositol polyphosphate 1-phosphatase: 109362951.
* Sulfite <=> Sulfate. Sulfite + Oxygen + H2O <=> Sulfate + Hydrogen peroxide (R00533, EC 1.8.3.1). Catalysed by sulfite oxidase: 109354928, 109358772.
* Sulfite <=> Adenylyl sulfate. AMP + Sulfite + Glutathione disulfide <=> Adenylyl sulfate + 2 Glutathione (R05717, EC 1.8.4.9). Catalysed by adenylyl-sulfate reductase (glutathione): 109329867, 109333726, 109342504, 109345338.
* O-Succinyl-L-homoserine + Hydrogen sulfide <=> L-Homocysteine + Succinate (R01288, EC 2.5.1.48). Catalysed by cystathionine gamma-synthase: 109336012.
* S-Sulfanylglutathione <=> Sulfite. S-Sulfanylglutathione + Oxygen + H2O <=> Glutathione + Sulfite (R08678, EC 1.13.11.18). Catalysed by sulfur dioxygenase: 109337499, 109348067.
* Methanethiol <=> Hydrogen sulfide. Methanethiol + Oxygen + H2O <=> Hydrogen sulfide + Formaldehyde + Hydrogen peroxide (R01851, EC 1.8.3.4). Catalysed by methanethiol oxidase: 109326454, 109344111.
* Thiosulfate <=> Sulfite. Thiosulfate + Cyanide ion <=> Sulfite + Thiocyanate (R01931, EC 2.8.1.1). Catalysed by thiosulfate/3-mercaptopyruvate sulfurtransferase: 109348000, 109356723.
* D-Glucose 1-phosphate <=> UDP-glucose. UTP + D-Glucose 1-phosphate <=> Diphosphate + UDP-glucose (R00289, EC 2.7.7.64, 2.7.7.9). Catalysed by UTP--glucose-1-phosphate uridylyltransferase: 109330150, 109341352, 109344084, 109345157; UDP-sugar pyrophosphorylase: 109344323.
* UDP-glucose <=> UDP-glucuronate. UDP-glucose + H2O + 2 NAD+ <=> UDP-glucuronate + 2 NADH + 2 H+ (R00286, EC 1.1.1.22). Catalysed by UDPglucose 6-dehydrogenase: 109333455, 109341380, 109347372, 109349530, 109353755, 109354730, 109356948, 109357061, 109360671.
* O-Phospho-L-serine <=> L-Serine. O-Phospho-L-serine + H2O <=> L-Serine + Orthophosphate (R00582, EC 3.1.3.3). Catalysed by phosphoserine phosphatase: 109353810.
* Ethanol <=> Acetaldehyde. Ethanol + NADP+ <=> Acetaldehyde + NADPH + H+ (R00746, EC 1.1.1.2). Catalysed by alcohol dehydrogenase (NADP+): 109330986, 109338107, 109351477, 109352391, 109352754, 109359420, 109359521, 109360811.
* Ethanol <=> Acetaldehyde. Ethanol + NAD+ <=> Acetaldehyde + NADH + H+ (R00754, EC 1.1.1.1). Catalysed by alcohol dehydrogenase: 109343118, 109359120; S-(hydroxymethyl)glutathione dehydrogenase / alcohol dehydrogenase: 109334552, 109338291, 109356795, 109360296; alcohol dehydrogenase class-P: 109326489, 109326490, 109326491, 109328454, 109328455, 109332641, 109337819, 109337825, 109344336.
* D-Fructose 1-phosphate <=> Glycerone phosphate. D-Fructose 1-phosphate <=> Glycerone phosphate + D-Glyceraldehyde (R02568, EC 4.1.2.13). Catalysed by fructose-bisphosphate aldolase, class I: 109325125, 109334555, 109338701, 109341589, 109346369, 109347526, 109348338, 109353231, 109353639, 109355486, 109356866, 109360234.
* alpha-D-Glucose <=> beta-D-Glucose (R01602, EC 5.1.3.3). Catalysed by aldose 1-epimerase: 109336722, 109337848, 109353439, 109358257.
* beta-D-Glucose <=> beta-D-Glucose 6-phosphate. ATP + beta-D-Glucose <=> ADP + beta-D-Glucose 6-phosphate (R01600, EC 2.7.1.1). Catalysed by hexokinase: 109331972, 109333309, 109336924, 109338720, 109340436, 109348585, 109349269, 109349831, 109351336, 109358389, 109358872.
* alpha-D-Glucose <=> alpha-D-Glucose 6-phosphate. ATP + alpha-D-Glucose <=> ADP + alpha-D-Glucose 6-phosphate (R01786, EC 2.7.1.1). Catalysed by hexokinase: 109331972, 109333309, 109336924, 109338720, 109340436, 109348585, 109349269, 109349831, 109351336, 109358389, 109358872.
* D-Glucose 1-phosphate <=> alpha-D-Glucose 6-phosphate (R00959, EC 5.4.2.2). Catalysed by phosphoglucomutase: 109331758, 109335607, 109349751.
* Benzoyl phosphate <=> Benzoate. Benzoyl phosphate + H2O <=> Benzoate + Orthophosphate (R01421, EC 3.6.1.7). Catalysed by acylphosphatase: 109347598, 109347681.
* D-Glucuronate <=> D-Glucuronate 1-phosphate. ATP + D-Glucuronate <=> ADP + D-Glucuronate 1-phosphate (R01476, EC 2.7.1.43). Catalysed by glucuronokinase: 109347257.
* D-Glucuronate 1-phosphate <=> UDP-glucuronate. UTP + D-Glucuronate 1-phosphate <=> Diphosphate + UDP-glucuronate (R01381, EC 2.7.7.64). Catalysed by UDP-sugar pyrophosphorylase: 109344323.
* Pyridoxine <=> Pyridoxal. Pyridoxine + NADP+ <=> Pyridoxal + NADPH + H+ (R01708, EC 1.1.1.65). Catalysed by pyridoxine 4-dehydrogenase: 109327363.
* Pyridoxamine <=> Pyridoxal. Pyridoxamine + H2O + Oxygen <=> Pyridoxal + Ammonia + Hydrogen peroxide (R01710, EC 1.4.3.5). Catalysed by pyridoxamine 5'-phosphate oxidase: 109361026; pyridoxal 5'-phosphate synthase / NAD(P)H-hydrate epimerase: 109327074, 109340727, 109340728.
* Pyridoxine <=> Pyridoxal. Pyridoxine + Oxygen <=> Pyridoxal + Hydrogen peroxide (R01711, EC 1.4.3.5). Catalysed by pyridoxamine 5'-phosphate oxidase: 109361026; pyridoxal 5'-phosphate synthase / NAD(P)H-hydrate epimerase: 109327074, 109340727, 109340728.
* L-Homoserine <=> O-Phospho-L-homoserine. ATP + L-Homoserine <=> ADP + O-Phospho-L-homoserine (R01771, EC 2.7.1.39). Catalysed by homoserine kinase: 109350687.
* O-Phospho-L-homoserine <=> L-Threonine. O-Phospho-L-homoserine + H2O <=> L-Threonine + Orthophosphate (R01466, EC 4.2.3.1). Catalysed by threonine synthase: 109351274, 109356200, 109358638, 109362390.
* L-Threonine <=> Glycine. L-Threonine <=> Glycine + Acetaldehyde (R00751, EC 4.1.2.48). Catalysed by threonine aldolase: 109335056, 109345394, 109353571.
* L-Homoserine <=> L-Aspartate 4-semialdehyde. L-Homoserine + NAD+ <=> L-Aspartate 4-semialdehyde + NADH + H+ (R01773, EC 1.1.1.3). Catalysed by bifunctional aspartokinase / homoserine dehydrogenase 1: 109339618, 109340376.
* L-Homoserine <=> L-Aspartate 4-semialdehyde. L-Homoserine + NADP+ <=> L-Aspartate 4-semialdehyde + NADPH + H+ (R01775, EC 1.1.1.3). Catalysed by bifunctional aspartokinase / homoserine dehydrogenase 1: 109339618, 109340376.
* Pectin <=> Pectate. Pectin + n H2O <=> n Methanol + Pectate (R02362, EC 3.1.1.11). Catalysed by pectinesterase: 109328386, 109328387, 109328970, 109329081, 109329448, 109329449, 109329605, 109329606, 109329989, 109330214, 109331168, 109331874, 109331905, 109332021, 109332338, 109332354, 109332898, 109333747, 109335000, 109335009, 109335177, 109335360, 109336096, 109336513, 109337703, 109337940, 109339598, 109339691, 109342115, 109345207, 109345826, 109345919, 109345920, 109345998, 109346254, 109346256, 109346297, 109346298, 109347351, 109349836, 109349962, 109350432, 109352774, 109353122, 109353401, 109353490, 109353599, 109353849, 109354152, 109355423, 109355890, 109356525, 109356593, 109356875, 109357217, 109357781, 109359592, 109361231, 109361442, 109361619, 109361670, 109362081, 109362888, 109362953.
* Pectate <=> Digalacturonate. Pectate + H2O <=> Digalacturonate + Pectate (R02360, EC 3.2.1.15). Catalysed by polygalacturonase: 109325778, 109326297, 109326299, 109326416, 109326495, 109327622, 109329392, 109332410, 109332638, 109334056, 109335640, 109340892, 109341102, 109342564, 109342635, 109344819, 109344872, 109349588, 109352789, 109356423, 109357857, 109358860, 109362047, 109362076.
* Digalacturonate <=> D-Galacturonate. Digalacturonate + H2O <=> 2 D-Galacturonate (R07413, EC 3.2.1.67). Catalysed by galacturan 1,4-alpha-galacturonidase: 109333812, 109333997, 109333998, 109341166, 109341260, 109344827, 109346294, 109349174, 109353623, 109356448, 109358065, 109358066, 109359606, 109361668.
* Pectate <=> 4-(4-Deoxy-alpha-D-gluc-4-enuronosyl)-D-galacturonate. Pectate <=> 4-(4-Deoxy-alpha-D-gluc-4-enuronosyl)-D-galacturonate + Pectate (R02361, EC 4.2.2.2). Catalysed by pectate lyase: 109326502, 109327208, 109327627, 109328040, 109331389, 109334504, 109335091, 109335205, 109335901, 109338610, 109338704, 109339106, 109339744, 109341906, 109342659, 109343628, 109346323, 109347324, 109351566, 109352566, 109352935, 109352936, 109353363, 109353856, 109354710, 109355947, 109357839, 109359233, 109361633, 109362387, 109362489, 109362500.
* (S)-Lactate <=> Pyruvate. (S)-Lactate + NAD+ <=> Pyruvate + NADH + H+ (R00703, EC 1.1.1.27). Catalysed by L-lactate dehydrogenase: 109350048, 109350049.
* 6-Hydroxyhexanoic acid <=> Adipate semialdehyde. 6-Hydroxyhexanoic acid + NADP+ <=> Adipate semialdehyde + NADPH + H+ (R05231, EC 1.1.1.2). Catalysed by alcohol dehydrogenase (NADP+): 109330986, 109338107, 109351477, 109352391, 109352754, 109359420, 109359521, 109360811.
* LL-2,6-Diaminoheptanedioate <=> meso-2,6-Diaminoheptanedioate (R02735, EC 5.1.1.7). Catalysed by diaminopimelate epimerase: 109348414.
* meso-2,6-Diaminoheptanedioate <=> L-Lysine. meso-2,6-Diaminoheptanedioate <=> L-Lysine + CO2 (R00451, EC 4.1.1.20). Catalysed by diaminopimelate decarboxylase: 109334560, 109338484.
* 3-Hydroxy-3-(4-methylpent-3-en-1-yl)glutaryl-CoA <=> 7-Methyl-3-oxo-6-octenoyl-CoA. 3-Hydroxy-3-(4-methylpent-3-en-1-yl)glutaryl-CoA <=> 7-Methyl-3-oxo-6-octenoyl-CoA + Acetate (R08090, EC 4.1.3.4). Catalysed by hydroxymethylglutaryl-CoA lyase: 109339146, 109343306, 109356822.
* (2E)-5-Methylhexa-2,4-dienoyl-CoA <=> 3-Hydroxy-5-methylhex-4-enoyl-CoA. (2E)-5-Methylhexa-2,4-dienoyl-CoA + H2O <=> 3-Hydroxy-5-methylhex-4-enoyl-CoA (R08093, EC 4.2.1.17). Catalysed by enoyl-CoA hydratase: 109362205.
* O-Phospho-L-serine <=> 3-Phosphonooxypyruvate. O-Phospho-L-serine + 2-Oxoglutarate <=> 3-Phosphonooxypyruvate + L-Glutamate (R04173, EC 2.6.1.52). Catalysed by phosphoserine aminotransferase: 109331631, 109348786.
* 2,3,4,5-Tetrahydrodipicolinate <=> (2S,4S)-4-Hydroxy-2,3,4,5-tetrahydrodipicolinate. 2,3,4,5-Tetrahydrodipicolinate + NAD+ + H2O <=> (2S,4S)-4-Hydroxy-2,3,4,5-tetrahydrodipicolinate + NADH + H+ (R04198, EC 1.17.1.8). Catalysed by 4-hydroxy-tetrahydrodipicolinate reductase: 109355895, 109359974.
* 2,3,4,5-Tetrahydrodipicolinate <=> (2S,4S)-4-Hydroxy-2,3,4,5-tetrahydrodipicolinate. 2,3,4,5-Tetrahydrodipicolinate + NADP+ + H2O <=> (2S,4S)-4-Hydroxy-2,3,4,5-tetrahydrodipicolinate + NADPH + H+ (R04199, EC 1.17.1.8). Catalysed by 4-hydroxy-tetrahydrodipicolinate reductase: 109355895, 109359974.
* Chloroacetaldehyde <=> Chloroacetic acid. Chloroacetaldehyde + NAD+ + H2O <=> Chloroacetic acid + NADH + H+ (R05286, EC 1.2.1.3). Catalysed by aldehyde dehydrogenase (NAD+): 109327179, 109327180, 109331610, 109332944, 109333428, 109337765, 109343374, 109350163, 109351565, 109357703, 109360260, 109362731.
* trans-3-Chloro-2-propene-1-ol <=> trans-3-Chloroallyl aldehyde. trans-3-Chloro-2-propene-1-ol + NAD+ <=> trans-3-Chloroallyl aldehyde + NADH + H+ (R05233, EC 1.1.1.1). Catalysed by alcohol dehydrogenase: 109343118, 109359120; S-(hydroxymethyl)glutathione dehydrogenase / alcohol dehydrogenase: 109334552, 109338291, 109356795, 109360296.
* trans-3-Chloroallyl aldehyde <=> trans-3-Chloroacrylic acid. trans-3-Chloroallyl aldehyde + H2O <=> trans-3-Chloroacrylic acid + 2 H+ (R05237, EC 1.2.1.3). Catalysed by aldehyde dehydrogenase (NAD+): 109327179, 109327180, 109331610, 109332944, 109333428, 109337765, 109343374, 109350163, 109351565, 109357703, 109360260, 109362731.
* cis-3-Chloro-2-propene-1-ol <=> cis-3-Chloroallyl aldehyde. cis-3-Chloro-2-propene-1-ol + NAD+ <=> cis-3-Chloroallyl aldehyde + NADH + H+ (R05234, EC 1.1.1.1). Catalysed by alcohol dehydrogenase: 109343118, 109359120; S-(hydroxymethyl)glutathione dehydrogenase / alcohol dehydrogenase: 109334552, 109338291, 109356795, 109360296.
* cis-3-Chloroallyl aldehyde <=> cis-3-Chloroacrylic acid. cis-3-Chloroallyl aldehyde + H2O <=> cis-3-Chloroacrylic acid + 2 H+ (R05238, EC 1.2.1.3). Catalysed by aldehyde dehydrogenase (NAD+): 109327179, 109327180, 109331610, 109332944, 109333428, 109337765, 109343374, 109350163, 109351565, 109357703, 109360260, 109362731.
* 1-Hydroxymethylnaphthalene <=> 1-Naphthaldehyde. 1-Hydroxymethylnaphthalene + NAD+ <=> 1-Naphthaldehyde + NADH + H+ (R06917, EC 1.1.1.1). Catalysed by alcohol dehydrogenase: 109343118, 109359120; S-(hydroxymethyl)glutathione dehydrogenase / alcohol dehydrogenase: 109334552, 109338291, 109356795, 109360296.
* (2-Naphthyl)methanol <=> 2-Naphthaldehyde. (2-Naphthyl)methanol + NAD+ <=> 2-Naphthaldehyde + NADH + H+ (R06927, EC 1.1.1.1). Catalysed by alcohol dehydrogenase: 109343118, 109359120; S-(hydroxymethyl)glutathione dehydrogenase / alcohol dehydrogenase: 109334552, 109338291, 109356795, 109360296.
* 2-Phenylacetamide <=> Phenylacetic acid. 2-Phenylacetamide + H2O <=> Phenylacetic acid + Ammonia (R02540, EC 3.5.1.4). Catalysed by amidase: 109338729, 109346194, 109353201, 109354298.
* Benzamide <=> Benzoate. Benzamide + H2O <=> Benzoate + Ammonia (R05590, EC 3.5.1.4). Catalysed by amidase: 109338729, 109346194, 109353201, 109354298.
* (R)-Lactate <=> Methylglyoxal. (R)-Lactate <=> Methylglyoxal + H2O (R09796, EC 4.2.1.130). Catalysed by D-lactate dehydratase: 109345164, 109356078.

## Other genes on the map
* 109332767: isoprenylcysteine alpha-carbonyl methylesterase ICME-like [K15889; EC 3.1.1.-]
* 109334966: isoprenylcysteine alpha-carbonyl methylesterase ICME-like [K15889; EC 3.1.1.-]
* 109334967: isoprenylcysteine alpha-carbonyl methylesterase ICME-like [K15889; EC 3.1.1.-]
* 109350230: isoprenylcysteine alpha-carbonyl methylesterase ICME [K15889; EC 3.1.1.-]
* 109353349: probable isoprenylcysteine alpha-carbonyl methylesterase ICMEL2 [K15889; EC 3.1.1.-]

The pathway described above: Microbial metabolism in diverse environments - Lupinus angustifolius (narrow-leaved blue lupine)
KEGG pathway lang01120

## Modules complete in this genome
* Pentose phosphate pathway (Pentose phosphate cycle) (M00004)
* Pentose phosphate pathway, oxidative phase, glucose-6P => ribulose-5P (M00006)
* Pentose phosphate pathway, non-oxidative phase, fructose-6P => ribose-5P (M00007)
* C4-dicarboxylic acid cycle, phosphoenolpyruvate carboxykinase type (M00170)
* C4-dicarboxylic acid cycle, NAD - malic enzyme type (M00171)
* C4-dicarboxylic acid cycle, NADP - malic enzyme type (M00172)
* Assimilatory nitrate reduction, nitrate => ammonia (M00531)
* CAM (Crassulacean acid metabolism), dark (M00168)
* CAM (Crassulacean acid metabolism), light (M00169)
